One subsystem of AGORA2 Enterococcus faecium EnGen0312, a genome-scale metabolic model of Enterococcus faecium EnGen0312, version 2.01: 7 reactions and 14 genes.

1. alpha-L-fucoside fucohydrolase
   alpha-L-Fucoside + H2O <=> L-fucose + alcohol  (cytosol)
   Genes: UKQ_RS09500 or E6A31_RS10690 [WP_002287289.1] or arfA [WP_002287297.1] or UKQ_RS09475

2. CMP-N-acetylneuraminate:alpha-N-acetylneuraminyl-2,3-beta-D-galactoside alpha-2,8-N-acetylneuraminyltransferase
   CMP-N-acetyl-beta-neuraminate(2-) + alpha-N-acetylneuraminosyl-(2->3)-beta-D-galactosyl-(1->4)-beta-D-glucosylceramide(1-) <=> CMP + GD3 + H+  (cytosol)
   Genes: UKQ_RS07385

3. CMP-N-acetylneuraminate:alpha-N-acetylneuraminyl-2,3-beta-D-galactoside alpha-2,8-N-acetylneuraminyltransferase
   alpha-N-Acetylneuraminyl-2,3-beta-D-galactosyl-R + CMP-N-acetyl-beta-neuraminate(2-) <=> alpha-N-Acetylneuraminyl-2,8-alpha-N-acetylneuraminyl-2,3-beta-D- galactosyl-R + CMP + H+  (cytosol)
   Genes: UKQ_RS07385

4. Acylneuraminyl hydrolase
   N-acetylneuraminate + GT1b <=> GQ1 + H2O  (cytosol)
   Genes: WP_002296776.1 or UKQ_RS16390 or UKQ_RS19010 or UKQ_RS08095 or WP_002287583.1 or UKQ_RS08270 or UKQ_RS09190

5. Acylneuraminyl hydrolase
   N-acetylneuraminate + D-galactosyl-N-acylsphingosine + H+ <=> N-Acetylneuraminyl-Galactosylceramide + H2O  (cytosol)
   Genes: UKQ_RS09190 or UKQ_RS08270 or UKQ_RS08095 or WP_002287583.1 or UKQ_RS16390 or UKQ_RS19010 or WP_002296776.1

6. D-Fuconate hydro-lyase
   D-Fuconate <=> 2-Dehydro-3-deoxy-D-fuconate + H2O  (cytosol)
   Genes: WP_002348768.1

7. D-Galactosyl-N-acetyl-D-galactosaminyl-(N-acetylneuraminyl)-D- galactosyl-D-glucosylceramide galactohydrolase
   ganglioside GM1 + H2O <=> N-Acetyl-D-galactosaminyl-1,4-beta-N-acetylneuraminyl-2,3-alpha-D- galactosyl-1,4-beta-D-glucosylceramide + D-Galactose  (cytosol)
   Genes: E6A31_RS07475 [WP_002289516.1]

Subsystem: N-glycan degradation